model_modified (SysBioChalmers/EnzymeConstrained_humanModels): Fatty acid biosynthesis
Organism: Homo sapiens
57 reactions and 18 genes.

reaction | equation | compartment | EC | gene rule | PMID
HMR_0709 | H2O + palmitoyl-CoA -> CoA + H+ + palmitate | peroxisome | 3.1.2.2, 3.1.2.22 | ACOT7 or ACOT2 or PPT1 or ACOT1 or PPT2 or EGFL8 | 10092594, 6151837
HMR_2172 | dodecanoyl-[ACP] + H2O -> [ACP] + H+ + lauric acid | cytosol | 3.1.2.14, 3.1.2.21 | FASN | -
HMR_2150 | [ACP] + acetyl-CoA -> acetyl-[ACP] + CoA | cytosol | 2.3.1.85 | FASN | 11750882, 4452359, 6137188, 7567999, 7834997, 8962082
Acyl-[Acyl-Carrier-Protein]:Malonyl-[Acyl-Carrier-Protein] C-Acyltransferase (Decarboxylating) Fatty Acid Biosynthesis | acetyl-[ACP] + H+ + malonyl-[ACP] -> [ACP] + acetoacetyl-[ACP] + CO2 | cytosol | 2.3.1.85 | FASN | 11750882, 4452359, 6137188, 7567999, 7834997, 8962082
HMR_2151 | [ACP] + malonyl-CoA -> CoA + malonyl-[ACP] | cytosol | 2.3.1.85, 2.3.1.39 | MCAT or FASN | 11750882, 12882974, 4452359, 6137188, 7567999, 7834997, 8962082
Dodecanoyl-[Acyl-Carrier-Protein]:Malonyl-[Acyl-Carrier-Protein] C-Acyltransferase (Decarboxylating) Fatty Acid Biosynthesis | dodecanoyl-[ACP] + H+ + malonyl-[ACP] -> [ACP] + 3-oxotetradecanoyl-[ACP] + CO2 | cytosol | 2.3.1.85 | FASN | 11750882, 4452359, 6137188, 7567999, 7834997, 8962082
Butyryl-[Acyl-Carrier Protein]:Malonyl-[Acyl-Carrier-Protein] C-Acyltransferase (Decarboxylating) Fatty Acid Biosynthesis | butyryl-[ACP] + H+ + malonyl-[ACP] -> [ACP] + 3-oxohexanoyl-[ACP] + CO2 | cytosol | 2.3.1.85 | FASN | 11750882, 4452359, 6137188, 7567999, 7834997, 8962082
Hexanoyl-[Acyl-Carrier Protein]:Malonyl-[Acyl-Carrier-Protein] C-Acyltransferase (Decarboxylating) Fatty Acid Biosynthesis | H+ + hexanoyl-[ACP] + malonyl-[ACP] -> [ACP] + 3-oxooctanoyl-[ACP] + CO2 | cytosol | 2.3.1.85 | FASN | 11750882, 4452359, 6137188, 7567999, 7834997, 8962082
Octanoyl-[Acyl-Carrier Protein]:Malonyl-[Acyl-Carrier-Protein] C-Acyltransferase (Decarboxylating) Fatty Acid Biosynthesis | H+ + malonyl-[ACP] + octanoyl-[ACP] -> [ACP] + 3-oxodecanoyl-[ACP] + CO2 | cytosol | 2.3.1.85 | FASN | 11750882, 4452359, 6137188, 7567999, 7834997, 8962082
Decanoyl-[Acyl-Carrier Protein]:Malonyl-[Acyl-Carrier-Protein] C-Acyltransferase (Decarboxylating) Fatty Acid Biosynthesis | decanoyl-[ACP] + H+ + malonyl-[ACP] -> [ACP] + 3-oxododecanoyl-[ACP] + CO2 | cytosol | 2.3.1.85 | FASN | 11750882, 4452359, 6137188, 7567999, 7834997, 8962082
Tetradecanoyl-[Acyl-Carrier Protein]:Malonyl-[Acyl-Carrier-Protein] C-Acyltransferase (Decarboxylating) Fatty Acid Biosynthesis | H+ + malonyl-[ACP] + tetradecanoyl-[ACP] -> [ACP] + 3-oxohexadecanoyl-[ACP] + CO2 | cytosol | 2.3.1.85 | FASN | 11750882, 4452359, 6137188, 7567999, 7834997, 8962082
3-Oxoacyl-Acp Synthase, Mitochondrial Polyunsaturated Fatty Acid Biosynthesis | H+ + hexadecanoyl-[ACP] + malonyl-[ACP] -> [ACP] + CO2 + 3-Oxostearoyl-ACP | cytosol | 2.3.1.85 | OXSM | 11750882, 4452359, 6137188, 7567999, 7834997, 8962082
Fatty Acid Synthase Polyunsaturated Fatty Acid Biosynthesis | H+ + NADPH + 3-Oxostearoyl-ACP -> NADP+ + 3-Hydroxystearoyl-ACP | cytosol | 2.3.1.85 | FASN | 11750882, 4452359, 6137188, 7567999, 7834997, 8962082
Fatty Acid Synthase Polyunsaturated Fatty Acid Biosynthesis | 3-Hydroxystearoyl-ACP -> H2O + (2E)-Octadecenoyl-ACP | cytosol | 2.3.1.85 | FASN | 7567999
Fatty Acid Synthase Polyunsaturated Fatty Acid Biosynthesis | H+ + NADPH + (2E)-Octadecenoyl-ACP -> NADP+ + Stearoyl-ACP | cytosol | 2.3.1.85 | FASN | 7567999
HMR_2177 | H2O + tetradecanoyl-[ACP] -> [ACP] + H+ + myristic acid | cytosol | 3.1.2.14, 2.3.1.85 | FASN | -
HMR_2182 | H2O + hexadecanoyl-[ACP] -> [ACP] + H+ + palmitate | cytosol | 3.1.2.14, 2.3.1.85 | FASN | 7567999
HMR_2248 | H2O + tridecanoyl-[ACP] -> [ACP] + tridecylic acid | cytosol | 3.1.2.14, 2.3.1.85 | FASN | -
HMR_2253 | H2O + pentadecanoyl-[ACP] -> [ACP] + pentadecylic acid | cytosol | 3.1.2.14, 2.3.1.85 | FASN | -
HMR_2258 | H2O + heptadecanoyl-[ACP] -> [ACP] + margaric acid | cytosol | 3.1.2.14, 2.3.1.85 | FASN | -
Palmitoyl Coenzyme A Desaturase (N-C16:0CoA -> N-C16:1CoA) | H+ + NADH + O2 + palmitoyl-CoA -> 2 H2O + NAD+ + palmitoleoyl-CoA | cytosol | 1.14.19.1 | SCD | 14967823
RE3241 | H+ + malonyl-CoA + palmitoleoyl-CoA -> CO2 + CoA + 3-Oxo-Cis-9-Octadecenoyl Coenzyme A | cytosol | 2.3.1.16 | ELOVL5 or ELOVL4 or ELOVL6 or ELOVL2 | 10970790
Fatty Acyl Coenzyme A Desaturase (N-C18:2CoA -> N-C18:3CoA) | H+ + linolenoyl-CoA + NADH + O2 -> (6Z,9Z,12Z,15Z)-octadecatetraenoyl-CoA + 2 H2O + NAD+ | cytosol | 1.14.19.1 | FADS2 | -
Fatty-Acyl Coenzyme A Elongation (N-C20:4CoA) | (6Z,9Z,12Z,15Z)-octadecatetraenoyl-CoA + 5 H+ + malonyl-CoA + 4 NADPH + O2 -> (8Z,11Z,14Z,17Z)-eicosatetraenoyl-CoA + CO2 + CoA + 3 H2O + 4 NADP+ | cytosol | 2.3.1.86 | ELOVL5 or ELOVL4 or ELOVL6 or ELOVL2 | 11138005, 15189125
Fatty Acyl Coenzyme A Desaturase (N-C20:4CoA -> N-C20:5CoA) | (8Z,11Z,14Z,17Z)-eicosatetraenoyl-CoA + H+ + NADH + O2 -> (5Z,8Z,11Z,14Z,17Z)-eicosapentaenoyl-CoA + 2 H2O + NAD+ | cytosol | 1.14.19.1 | FADS1 | -
Fatty-Acyl Coenzyme A Elongation (N-C20:5CoA) | (5Z,8Z,11Z,14Z,17Z)-eicosapentaenoyl-CoA + 5 H+ + malonyl-CoA + 4 NADPH + O2 -> (7Z,10Z,13Z,16Z,19Z)-docosapentaenoyl-CoA + CO2 + CoA + 3 H2O + 4 NADP+ | cytosol | 2.3.1.86 | ELOVL5 or ELOVL4 or ELOVL6 or ELOVL2 | 11138005, 15189125
Stearoyl Coenzyme A Desaturase (N-C18:0CoA -> N-C18:1CoA) | H+ + NADH + O2 + stearoyl-CoA -> 2 H2O + NAD+ + oleoyl-CoA | cytosol | 1.14.19.1 | SCD | 14967823
Fatty Acyl Coenzyme A Desaturase (N-C18:1CoA -> N-C18:2CoA) | H+ + NADH + O2 + oleoyl-CoA -> (6Z,9Z)-octadecadienoyl-CoA + 2 H2O + NAD+ | cytosol | 1.14.99.25 | FADS2 | -
Stearoyl Coenzyme A Desaturase (N-C18:0CoA -> N-C18:1CoA) | H+ + NADH + O2 + stearoyl-CoA -> 2 H2O + NAD+ + 11-Octadecenoyl Coenzyme A | cytosol | 1.14.19.1 | SCD | 14967823
Fatty Acyl Coenzyme A Desaturase (N-C18:1CoA -> N-C18:2CoA) | H+ + NADH + O2 + 11-Octadecenoyl Coenzyme A -> (6Z,9Z)-octadecadienoyl-CoA + 2 H2O + NAD+ | cytosol | 1.14.19.1 | FADS2 | -
Stearoyl Coenzyme A Desaturase (N-C18:0CoA -> N-C18:1CoA) | H+ + NADH + O2 + stearoyl-CoA -> (2E)-octadecenoyl-CoA + 2 H2O + NAD+ | cytosol | 1.14.19.1 | SCD | 14967823
Fatty Acyl Coenzyme A Desaturase (N-C18:1CoA -> N-C18:2CoA) | (2E)-octadecenoyl-CoA + H+ + NADH + O2 -> (6Z,9Z)-octadecadienoyl-CoA + 2 H2O + NAD+ | cytosol | 1.14.99.25 | FADS2 | -
Fatty Acyl Coenzyme A Desaturase (N-C18:2CoA -> N-C18:3CoA) | H+ + linoleoyl-CoA + NADH + O2 -> gamma-linolenoyl-CoA + 2 H2O + NAD+ | cytosol | 1.14.99.25 | FADS2 or FADS1 | -
Fatty-Acyl Coenzyme A Elongation (N-C18:3CoA) | gamma-linolenoyl-CoA + 5 H+ + malonyl-CoA + 4 NADPH + O2 -> CO2 + CoA + dihomo-gamma-linolenoyl-CoA + 3 H2O + 4 NADP+ | cytosol | 2.3.1.86 | ELOVL5 or ELOVL4 or ELOVL6 or ELOVL2 | 11138005, 15189125
Fatty Acyl Coenzyme A Desaturase (N-C20:3CoA -> N-C20:4CoA) | dihomo-gamma-linolenoyl-CoA + H+ + NADH + O2 -> arachidonyl-CoA + 2 H2O + NAD+ | cytosol | 1.14.19.1 | FADS1 | -
Fatty-Acyl Coenzyme A Elongation (N-C20:4CoA) | arachidonyl-CoA + 5 H+ + malonyl-CoA + 4 NADPH + O2 -> (7Z,10Z,13Z,16Z)-docosatetraenoyl-CoA + CO2 + CoA + 3 H2O + 4 NADP+ | cytosol | 2.3.1.86 | ELOVL5 or ELOVL4 or ELOVL6 or ELOVL2 | 11138005, 15189125
Fatty Acyl Coenzyme A Synthase (N-C8:0CoA), Lumped Reaction | acetyl-CoA + 9 H+ + 3 malonyl-CoA + 6 NADPH -> 3 CO2 + 3 CoA + 3 H2O + 6 NADP+ + octanoyl-CoA | cytosol | 2.3.1.86 | FASN | 11756679, 15507492, 2669958
(3R)-3-Hydroxytetradecanoyl-[Acyl-Carrier-Protein]:NADP+ Oxidoreductase Fatty Acid Biosynthesis | HMA + NADP+ -> 3-oxotetradecanoyl-[ACP] + NADPH | cytosol | 2.3.1.85 | FASN | 11750882, 4452359, 6137188, 7567999, 7834997, 8962082
RE0569 | H+ + malonyl-CoA + eicosanoyl-CoA -> CO2 + CoA + 3-oxodocosanoyl-CoA | extracellular | - | LOXL2 | 10479480
RE3241 | H+ + malonyl-CoA + palmitoleoyl-CoA -> CO2 + CoA + 3-Oxo-Cis-9-Octadecenoyl Coenzyme A | endoplasmic reticulum | 2.3.1.16 | ELOVL5 or ELOVL1 or ELOVL6 or ELOVL2 | 10970790
RE3242 | H+ + NADPH + 3-Oxo-Cis-9-Octadecenoyl Coenzyme A <-> NADP+ + 3(S)-Hydroxy-Cis-9-Octadecenoyl Coenzyme A | endoplasmic reticulum | 4.2.1.17 | ELOVL1 | 10970790
RE3243 | 3(S)-Hydroxy-Cis-9-Octadecenoyl Coenzyme A <-> H2O + Trans,Cis-2,9-Octadecadienoyl Coenzyme A | endoplasmic reticulum | 4.2.1.17 | ELOVL1 | 10970790, 11567032, 2114179
RE3244 | H+ + NADPH + Trans,Cis-2,9-Octadecadienoyl Coenzyme A <-> NADP+ + oleoyl-CoA | endoplasmic reticulum | - | ELOVL1 | 10970790
RE3224 | H+ + malonyl-CoA + oleoyl-CoA -> CO2 + CoA + 3-oxo-11-cis-eicosenoyl-CoA | endoplasmic reticulum | - | ELOVL5 or ELOVL1 or ELOVL6 or ELOVL2 | 10970790
RE3227 | H+ + NADPH + 3-oxo-11-cis-eicosenoyl-CoA <-> NADP+ + 3(S)-hydroxy-11-cis-eicosenoyl-CoA | endoplasmic reticulum | - | ELOVL1 | 10970790
RE3228 | 3(S)-hydroxy-11-cis-eicosenoyl-CoA <-> H2O + trans,cis-2,11-eicosadienoyl-CoA | endoplasmic reticulum | - | ELOVL1 | 10970790
RE3229 | H+ + NADPH + trans,cis-2,11-eicosadienoyl-CoA <-> (11Z)-eicosenoyl-CoA + NADP+ | endoplasmic reticulum | - | ELOVL1 | 10970790
RE3225 | (11Z)-eicosenoyl-CoA + H+ + malonyl-CoA -> CO2 + CoA + 3-oxo-13cis-docosenoyl-CoA | endoplasmic reticulum | - | ELOVL5 or ELOVL1 or ELOVL6 or ELOVL2 | 10970790
RE3230 | H+ + NADPH + 3-oxo-13cis-docosenoyl-CoA <-> NADP+ + 3(S)-hydroxy-13-cis-docosenoyl-CoA | endoplasmic reticulum | - | ELOVL1 | 10970790
RE3231 | 3(S)-hydroxy-13-cis-docosenoyl-CoA <-> H2O + trans,cis-2,13-docosadienoyl-CoA | endoplasmic reticulum | - | ELOVL1 | 10970790
RE3232 | H+ + NADPH + trans,cis-2,13-docosadienoyl-CoA <-> (13Z)-docosenoyl-CoA + NADP+ | endoplasmic reticulum | - | ELOVL1 | 10970790
RE3226 | (13Z)-docosenoyl-CoA + H+ + malonyl-CoA -> CO2 + CoA + 3-oxo-cis-15-tetracosaenoyl-CoA | endoplasmic reticulum | - | ELOVL5 or ELOVL1 or ELOVL6 or ELOVL2 | 10970790
RE3234 | H+ + NADPH + 3-oxo-cis-15-tetracosaenoyl-CoA <-> NADP+ + 3(S)-hydroxy-cis-15-tetracosaenoyl-CoA | endoplasmic reticulum | 1.1.1.35 | ELOVL1 | 10970790
RE3235 | 3(S)-hydroxy-cis-15-tetracosaenoyl-CoA <-> H2O + trans,cis-2,15-tetracosadienoyl-CoA | endoplasmic reticulum | 1.1.1.35 | ELOVL1 | 10970790
RE3236 | H+ + NADPH + trans,cis-2,15-tetracosadienoyl-CoA <-> (15Z)-tetracosenoyl-CoA + NADP+ | endoplasmic reticulum | - | ELOVL1 | 10970790
Desaturation of Myristic Acid to 9-Tetradecenoic Acid | H+ + myristoyl-CoA + NADH + O2 -> 2 H2O + NAD+ + Tetradecenoyl Coenzyme A (N-C14:1) | cytosol | 1.14.19.1 | FADS2 | -
Fatty Acyl Coenzyme A Desaturase (N-C22:4CoA -> N-C22:5CoA) | H+ + NADH + O2 + (7Z,10Z,13Z,16Z)-docosatetraenoyl-CoA -> (4Z,7Z,10Z,13Z,16Z)-docosapentaenoyl-CoA + 2 H2O + NAD+ | peroxisome | 1.14.19.1 | - | -

Genes: ACOT7, ACOT2, PPT1, ACOT1, PPT2, EGFL8, FASN, MCAT, SCD, FADS2, FADS1, ELOVL5, ELOVL4, ELOVL6, ELOVL2, OXSM, LOXL2, ELOVL1